Cardiolipin Biosynthesis CL(18:1(9Z)/20:4(5Z,8Z,11Z,14Z)/22:5(7Z,10Z,13Z,16Z,19Z)/22:5(4Z,7Z,10Z,13Z,16Z)) (SMP0029156, PW030033)

Organism: Homo sapiens
Category: Metabolic

Summary:
Cardiolipin (CL) is an important component of the inner mitochondrial membrane where it constitutes about 20% of the total lipid composition. It is essential for the optimal function of numerous enzymes that are involved in mitochondrial energy metabolism. (Wikipedia) Cardiolipin biosynthesis occurs mainly in the mitochondria, but there also exists an alternative synthesis route for CDP-diacylglycerol that takes place in the endoplasmic reticulum. This second route may supplement this pathway. All membrane-localized enzymes are coloured dark green in the image. First, dihydroxyacetone phosphate (or glycerone phosphate) from glycolysis is used by the cytosolic enzyme glycerol-3-phosphate dehydrogenase [NAD(+)] to synthesize sn-glycerol 3-phosphate. Second, the mitochondrial outer membrane enzyme glycerol-3-phosphate acyltransferase esterifies an acyl-group to the sn-1 position of sn-glycerol 3-phosphate to form 1-acyl-sn-glycerol 3-phosphate (lysophosphatidic acid or LPA). Third, the enzyme 1-acyl-sn-glycerol-3-phosphate acyltransferase converts LPA into phosphatidic acid (PA or 1,2-diacyl-sn-glycerol 3-phosphate) by esterifying an acyl-group to the sn-2 position of the glycerol backbone. PA is then transferred to the inner mitochondrial membrane to continue cardiolipin synthesis. Fourth, magnesium-dependent phosphatidate cytidylyltransferase catalyzes the conversion of PA into CDP-diacylglycerol. Fifth, CDP-diacylglycerol--glycerol-3-phosphate 3-phosphatidyltransferase synthesizes phosphatidylglycerophosphate (PGP). Sixth, phosphatidylglycerophosphatase and protein-tyrosine phosphatase dephosphorylates PGP to form phosphatidylglycerol (PG). Last, cardiolipin synthase catalyzes the synthesis of cardiolipin by transferring a phosphatidyl group from a second CDP-diacylglycerol to PG. It requires a divalent metal cation cofactor.

Reactions and transport:
1. NADH + Dihydroxyacetone phosphate + Hydrogen Ion => NAD + Glycerol 3-phosphate; enzyme: Glycerol-3-phosphate dehydrogenase [NAD(+)], cytoplasmic (GPD1)
2. Oleoyl-CoA + Glycerol 3-phosphate => Coenzyme A + LPA(18:1(9Z)/0:0); enzyme: Glycerol-3-phosphate acyltransferase 1, mitochondrial (GPAM)
3. LPA(18:1(9Z)/0:0) + Arachidonyl-CoA => PA(18:1(9Z)/20:4(5Z,8Z,11Z,14Z)) + Coenzyme A; enzyme: 1-acyl-sn-glycerol-3-phosphate acyltransferase epsilon (AGPAT5)
4. PA(18:1(9Z)/20:4(5Z,8Z,11Z,14Z)) + Cytidine triphosphate => CDP-DG(18:1(9Z)/20:4(5Z,8Z,11Z,14Z)) + Pyrophosphate; enzyme: Phosphatidate cytidylyltransferase 2 (CDS2); EC 2.7.7.41
5. CDP-DG(18:1(9Z)/20:4(5Z,8Z,11Z,14Z)) + Glycerol 3-phosphate => Cytidine monophosphate + PGP(18:1(9Z)/20:4(5Z,8Z,11Z,14Z)); enzyme: CDP-diacylglycerol--glycerol-3-phosphate 3-phosphatidyltransferase, mitochondrial (PGS1); EC 2.7.8.5
6. Water + PGP(18:1(9Z)/20:4(5Z,8Z,11Z,14Z)) => Phosphate + PG(18:1(9Z)/20:4(5Z,8Z,11Z,14Z)); enzyme: Phosphatidylglycerophosphatase and protein-tyrosine phosphatase 1 (PTPMT1)
7. CDP-DG(22:5(7Z,10Z,13Z,16Z,19Z)/22:5(4Z,7Z,10Z,13Z,16Z)) + PG(18:1(9Z)/20:4(5Z,8Z,11Z,14Z)) => Cytidine monophosphate + CL(18:1(9Z)/20:4(5Z,8Z,11Z,14Z)/22:5(7Z,10Z,13Z,16Z,19Z)/22:5(4Z,7Z,10Z,13Z,16Z)); enzyme: Cardiolipin synthase (CRLS1)

Linked pathways:
Glycolysis via Dihydroxyacetone phosphate

Proteins:
Phosphatidate cytidylyltransferase 2 (CDS2, O95674); Cardiolipin synthase (CRLS1, Q9UJA2); CDP-diacylglycerol--glycerol-3-phosphate 3-phosphatidyltransferase, mitochondrial (PGS1, Q32NB8); Glycerol-3-phosphate acyltransferase 1, mitochondrial (GPAM, Q9HCL2); Glycerol-3-phosphate dehydrogenase [NAD(+)], cytoplasmic (GPD1, P21695); Phosphatidylglycerophosphatase and protein-tyrosine phosphatase 1 (PTPMT1, Q8WUK0); 1-acyl-sn-glycerol-3-phosphate acyltransferase epsilon (AGPAT5, Q9NUQ2)

Metabolites:
Arachidonyl-CoA; CDP-DG(18:1(9Z)/20:4(5Z,8Z,11Z,14Z)); CDP-DG(22:5(7Z,10Z,13Z,16Z,19Z)/22:5(4Z,7Z,10Z,13Z,16Z)); CL(18:1(9Z)/20:4(5Z,8Z,11Z,14Z)/22:5(7Z,10Z,13Z,16Z,19Z)/22:5(4Z,7Z,10Z,13Z,16Z)); Coenzyme A; Cytidine monophosphate; Cytidine triphosphate; Dihydroxyacetone phosphate; Glycerol 3-phosphate; Hydrogen Ion; LPA(18:1(9Z)/0:0); NAD; NADH; Oleoyl-CoA; PA(18:1(9Z)/20:4(5Z,8Z,11Z,14Z)); PG(18:1(9Z)/20:4(5Z,8Z,11Z,14Z)); PGP(18:1(9Z)/20:4(5Z,8Z,11Z,14Z)); Phosphate; Pyrophosphate; Water

References:
PMID 16678169, PMID 21173190, PMID 22409430, PMID 18238778, PMID 16460752, PMID 24549054, PMID 7772607, PMID 14702039, PMID 17974005